Butanoate metabolism in Bifidobacterium animalis subsp. animalis (strain ATCC 25527 / DSM 20104 / JCM 1190 / R101-8)
Subsystem of Path2Models BMID000000142217, a genome-scale metabolic model of Bifidobacterium animalis subsp. animalis (strain ATCC 25527 / DSM 20104 / JCM 1190 / R101-8). It holds 5 reactions and 7 genes.
The model assigns no subsystems; reactions are grouped by the KEGG pathway of their KEGG reaction, so a group may be only a fragment of its pathway. Arrows are two-way because the pipeline did not curate directions.

reaction | equation | compartment | EC | gene rule | PMID
butanal:NAD+ oxidoreductase (CoA-acylating) | H(+) + NADH(2-) + butanoyl-CoA ⇌ butanal + CoA + NAD(+) | intracellular | 1.2.1.10, 1.2.1.57 | BANAN_01985 | -
Succinate:ubiquinone oxidoreductase | succinate(2-) + Ubiquinone ⇌ Ubiquinol + fumarate(2-) | intracellular | 1.3.5.1 | BANAN_05260 or BANAN_05265 | -
pyruvate:pyruvate acetaldehydetransferase (decarboxylating) | H(+) + 2 pyruvate ⇌ CO(2) + 2-acetyllactate | intracellular | 2.2.1.6, 4.1.3.18 | BANAN_01445 or BANAN_01450 | -
pyruvate:ferredoxin 2-oxidoreductase (CoA-acetylating) | H(+) + CO(2) + reduced ferredoxin + acetyl-CoA(4-) ⇌ CoA + oxidized ferredoxin + pyruvate | intracellular | 1.2.7.-, 1.2.7.1 | BANAN_03480 or BANAN_05325 | -
Acetyl-CoA:formate C-acetyltransferase | CoA + pyruvate ⇌ acetyl-CoA(4-) + formate | intracellular | 1.97.1.4, 2.3.1.54 | BANAN_05325 or BANAN_03480 | -